Bacteroides sp. 3_1_19 (cgj-tang/MAMBO_MCMC_run): Peptidoglycan Metabolism
Organism: Bacteroides sp.
4 reactions and 3 genes.
The model file names no subsystems; reactions are grouped by the subsystem or pathway that their identifiers have in BiGG, VMH, KEGG or MetaCyc, so a group may be only a fragment of its pathway.

1. glutamine synthetase (uaaAgld) (GLNSP1), EC 6.3.1.2
   ATP + Ammonium + Undecaprenyl-diphospho-N-acetylmuramoyl-(N-acetylglucosamine)-L-alanyl-D-glutamyl-L-lysyl-D-alanyl-D-alanine → ADP + H+ + phosphate + Undecaprenyl-diphospho-N-acetylmuramoyl-(N-acetylglucosamine)-L-alanyl-D-glutaminyl-L-lysyl-D-alanyl-D-alanine  (cytosol)
   Genes: 0000000.0.peg.785

2. phospho-N-acetylmuramoyl-pentapeptide-transferase (gamma-glutamate) (PAPPT2), EC 2.7.8.13
   UDP-N-acetylmuramoyl-L-alanyl-gamma-D-glutamyl-L-lysyl-D-alanyl-D-alanine + Undecaprenyl phosphate → Undecaprenyl-diphospho-N-acetylmuramoyl-L-alanyl-gamma-D-glutamyl-L-lysyl-D-alanyl-D-alanine + UMP  (cytosol)
   Genes: 0000000.0.peg.3344

3. UDP-N-acetylglucosamine-N-acetylmuramyl-(pentapeptide)pyrophosphoryl-undecaprenol N-acetylglucosamine transferase (UAGPT2), EC 2.4.1.227
   Undecaprenyl-diphospho-N-acetylmuramoyl-L-alanyl-gamma-D-glutamyl-L-lysyl-D-alanyl-D-alanine + UDP-N-acetyl-alpha-D-glucosamine(2-) → H+ + Undecaprenyl-diphospho-N-acetylmuramoyl-(N-acetylglucosamine)-L-alanyl-gamma-D-glutamyl-L-lysyl-D-alanyl-D-alanine + UDP  (cytosol)
   Genes: 0000000.0.peg.3347

4. glutamine synthetase (uaaGgla) (GLNSP2), EC 6.3.1.2
   ATP + Ammonium + Undecaprenyl-diphospho-N-acetylmuramoyl-(N-acetylglucosamine)-L-alanyl-gamma-D-glutamyl-L-lysyl-D-alanyl-D-alanine → ADP + H+ + phosphate + Undecaprenyl-diphospho-N-acetylmuramoyl-(N-acetylglucosamine)-L-alanyl-D-isoglutaminyl-L-lysyl-D-alanyl-D-alanine  (cytosol)
   Genes: 0000000.0.peg.785

Genes: 0000000.0.peg.785, 0000000.0.peg.3344, 0000000.0.peg.3347